AAA028A23Balanced (celawson87/reverseEcology): Xanthosine utilization (xap region)
Organism: an organism or community that the file does not name
7 reactions and 1 gene.

- H+ + Phosphate + Deoxyguanosine ⇌ Guanine + deoxyribose-1-phosphate in the cytoplasm. Deoxyguanosine:orthophosphate ribosyltransferase (EC 2.4.2.1, 2.4.2.4), encoded by kb|g.236164.CDS.164.
- H+ + Phosphate + Guanosine ⇌ Guanine + Ribose 1-phosphate in the cytoplasm. guanosine:orthophosphate ribosyltransferase (EC 2.4.2.1, 2.4.2.15), encoded by kb|g.236164.CDS.164.
- H+ + Phosphate + Xanthosine ⇌ Ribose 1-phosphate + XAN in the cytoplasm. Xanthosine:orthophosphate ribosyltransferase (EC 2.4.2.1), encoded by kb|g.236164.CDS.164.
- H+ + Phosphate + Adenosine ⇌ Ribose 1-phosphate + Adenine in the cytoplasm. Adenosine:orthophosphate ribosyltransferase (EC 2.4.2.1), encoded by kb|g.236164.CDS.164.
- H+ + Phosphate + Deoxyadenosine ⇌ deoxyribose-1-phosphate + Adenine in the cytoplasm. Deoxyadenosine:orthophosphate ribosyltransferase (EC 2.4.2.1, 2.4.2.4), encoded by kb|g.236164.CDS.164.
- H+ + Phosphate + Deoxyinosine ⇌ deoxyribose-1-phosphate + HYXN in the cytoplasm. Deoxyinosine:orthophosphate ribosyltransferase (EC 2.4.2.1, 2.4.2.4), encoded by kb|g.236164.CDS.164.
- H+ + Phosphate + Inosine ⇌ Ribose 1-phosphate + HYXN in the cytoplasm. inosine:orthophosphate ribosyltransferase (EC 2.4.2.1, 2.4.2.15), encoded by kb|g.236164.CDS.164.